# Nucleotide metabolism - Leptospira kirschneri
KEGG pathway lkr01232
Organism: Leptospira kirschneri (Prokaryotes > Bacteria > Spirochaetota > Leptospira)
The steps and any description are KEGG's general ones. This genome's genes are matched to them by orthology.
Class: Pathway map

Guanine ribonucleotide biosynthesis, IMP => GDP,GTP (module M00050, complete in this genome)
(1) IMP => Xanthosine 5'-phosphate. IMP + NAD+ + H2O <=> Xanthosine 5'-phosphate + NADH + H+ (R01130, EC 1.1.1.205). Catalysed by IMP dehydrogenase: guaB (FH602_18115).
(2) Xanthosine 5'-phosphate => GMP. ATP + Xanthosine 5'-phosphate + Ammonia <=> AMP + Diphosphate + GMP (R01230, EC 6.3.5.2). Catalysed by GMP synthase (glutamine-hydrolysing): guaA (FH602_17725). Alternatively: ATP + Xanthosine 5'-phosphate + L-Glutamine + H2O <=> AMP + Diphosphate + GMP + L-Glutamate (R01231, EC 6.3.5.2). Catalysed by GMP synthase (glutamine-hydrolysing): guaA.
(3) GMP <=> GDP. ATP + GMP <=> ADP + GDP (R00332, EC 2.7.4.8). Catalysed by guanylate kinase: FH602_12145.
(4) GDP <=> GTP. ATP + GDP <=> ADP + GTP (R00330, EC 2.7.4.6). Catalysed by nucleoside-diphosphate kinase: FH602_04615.

Pyrimidine ribonucleotide biosynthesis, UMP => UDP/UTP,CDP/CTP (module M00052, complete in this genome)
(1) UMP <=> UDP. ATP + UMP <=> ADP + UDP (R00158, EC 2.7.4.22). Catalysed by uridylate kinase: pyrH (FH602_12755).
(2) UDP <=> UTP. ATP + UDP <=> ADP + UTP (R00156, EC 2.7.4.6). Catalysed by nucleoside-diphosphate kinase: FH602_04615.
(3) UTP => CTP. ATP + UTP + Ammonia <=> ADP + Orthophosphate + CTP (R00571, EC 6.3.4.2). Catalysed by CTP synthase: FH602_16155. Alternatively: ATP + UTP + L-Glutamine + H2O <=> ADP + Orthophosphate + CTP + L-Glutamate (R00573, EC 6.3.4.2). Catalysed by CTP synthase: FH602_16155.
(4) CTP <=> CDP. ATP + CDP <=> ADP + CTP (R00570, EC 2.7.4.6). Catalysed by nucleoside-diphosphate kinase: FH602_04615.

Adenine ribonucleotide biosynthesis, IMP => ADP,ATP (module M00049, complete in this genome)
(1) IMP => N6-(1,2-Dicarboxyethyl)-AMP. GTP + IMP + L-Aspartate <=> GDP + Orthophosphate + N6-(1,2-Dicarboxyethyl)-AMP (R01135, EC 6.3.4.4). Catalysed by adenylosuccinate synthase: FH602_13400.
(2) N6-(1,2-Dicarboxyethyl)-AMP => AMP. N6-(1,2-Dicarboxyethyl)-AMP <=> Fumarate + AMP (R01083, EC 4.3.2.2). Catalysed by adenylosuccinate lyase: purB (FH602_13505).
(3) AMP <=> ADP. ATP + AMP <=> 2 ADP (R00127, EC 2.7.4.3). Catalysed by adenylate kinase: FH602_20195.
(4) ADP <=> ATP. ATP + NDP <=> ADP + Nucleoside triphosphate (R00331, EC 2.7.4.6). Catalysed by nucleoside-diphosphate kinase: FH602_04615.

Deoxyribonucleotide biosynthesis, ADP/GDP/CDP/UDP => dATP/dGTP/dCTP/dUTP (module M00053, partly present)
(1) ADP => dADP. dADP + Thioredoxin disulfide + H2O <=> Thioredoxin + ADP (R02017, EC 1.17.4.1). Catalysed by ribonucleoside-diphosphate reductase alpha chain: FH602_16365.
(2) dADP <=> dATP. ATP + dADP <=> ADP + dATP (R01137, EC 2.7.4.6). Catalysed by nucleoside-diphosphate kinase: FH602_04615.
(3) New starting compound: GDP => dGDP. dGDP + Thioredoxin disulfide + H2O <=> GDP + Thioredoxin (R02019, EC 1.17.4.1). Catalysed by ribonucleoside-diphosphate reductase alpha chain: FH602_16365.
(4) dGDP <=> dGTP. ATP + dGDP <=> ADP + dGTP (R01857, EC 2.7.4.6). Catalysed by nucleoside-diphosphate kinase: FH602_04615.
(5) New starting compound: CDP => dCDP. dCDP + Thioredoxin disulfide + H2O <=> Thioredoxin + CDP (R02024, EC 1.17.4.1). Catalysed by ribonucleoside-diphosphate reductase alpha chain: FH602_16365.
(6) dCDP <=> dCTP. ATP + dCDP <=> ADP + dCTP (R02326, EC 2.7.4.6). Catalysed by nucleoside-diphosphate kinase: FH602_04615.
(7) New starting compound: UDP <=> dUDP. dUDP + Thioredoxin disulfide + H2O <=> Thioredoxin + UDP (R02018, EC 1.17.4.1). Catalysed by ribonucleoside-diphosphate reductase alpha chain: FH602_16365.
(8) dUDP <=> dUTP. ATP + dUDP <=> ADP + dUTP (R02331, EC 2.7.4.6). Catalysed by nucleoside-diphosphate kinase: FH602_04615.

Pyrimidine deoxyribonucleotide biosynthesis, UDP => dTTP (module M00938, partly present)
(1) UDP <=> dUDP. Reaction R02018 (FH602_16365), as in step 7 of module M00053.
(2) dUDP <=> dUTP. Reaction R02331 (FH602_04615), as in step 8 of module M00053.
(3) dUTP => dUMP. dUTP + H2O <=> dUMP + Diphosphate (R02100, EC 3.6.1.23). Catalysed by dUTP diphosphatase: dut (FH602_13430).
(4) dUMP => dTMP. Reaction R02101 or R06613. No gene is listed for this step.
(5) dTMP => dTDP. ATP + dTMP <=> ADP + dTDP (R02094, EC 2.7.4.9). Catalysed by dTMP kinase: tmk (FH602_09280).
(6) dTDP <=> dTTP. ATP + dTDP <=> ADP + dTTP (R02093, EC 2.7.4.6). Catalysed by nucleoside-diphosphate kinase: FH602_04615.

Adenine ribonucleotide degradation, AMP => Urate (module M00958, partly present)
(1) AMP => IMP. Reaction R00181. No gene is listed for this step.
(2) IMP => Inosine. IMP + H2O <=> Inosine + Orthophosphate (R01126, EC 3.1.3.5). Catalysed by 5'/3'-nucleotidase: surE (FH602_08470).
(3) From the substrate of step 1: AMP => Adenosine. AMP + H2O <=> Adenosine + Orthophosphate (R00183, EC 3.1.3.5). Catalysed by 5'/3'-nucleotidase: surE.
(4) Adenosine => Inosine. Adenosine + H2O <=> Inosine + Ammonia (R01560, EC 3.5.4.4). Catalysed by purine-nucleoside/S-methyl-5'-thioadenosine phosphorylase / adenosine deaminase: FH602_17415.
(5) Inosine <=> Hypoxanthine. Inosine + Orthophosphate <=> Hypoxanthine + alpha-D-Ribose 1-phosphate (R01863, EC 2.4.2.1). Catalysed by purine-nucleoside/S-methyl-5'-thioadenosine phosphorylase / adenosine deaminase: FH602_17415; purine/pyrimidine-nucleoside phosphorylase: FH602_09935.
(6) Hypoxanthine => Xanthine. Reaction R01768 or R01769. No gene is listed for this step.
(7) Xanthine => Urate. Reaction R02103 or R02107. No gene is listed for this step.

Guanine ribonucleotide degradation, GMP => Urate (module M00959, partly present)
(1) GMP => Guanosine. GMP + H2O <=> Guanosine + Orthophosphate (R01227, EC 3.1.3.5). Catalysed by 5'/3'-nucleotidase: surE.
(2) Guanosine <=> Guanine. Guanosine + Orthophosphate <=> Guanine + alpha-D-Ribose 1-phosphate (R02147, EC 2.4.2.1). Catalysed by purine-nucleoside/S-methyl-5'-thioadenosine phosphorylase / adenosine deaminase: FH602_17415; purine/pyrimidine-nucleoside phosphorylase: FH602_09935.
(3) Guanine => Xanthine. Reaction R01676. No gene is listed for this step.
(4) Xanthine => Urate. Reaction R02103 or R02107. No gene is listed for this step.

Further reactions
- Hypoxanthine => IMP. IMP + Diphosphate <=> Hypoxanthine + 5-Phospho-alpha-D-ribose 1-diphosphate (R01132, EC 2.4.2.8). Catalysed by hypoxanthine phosphoribosyltransferase: hpt (FH602_05035).
- dGTP => Deoxyguanosine. dGTP + H2O <=> Deoxyguanosine + Triphosphate (R01856, EC 3.1.5.1). Catalysed by dGTPase: FH602_16715.
- dGMP => Deoxyguanosine. dGMP + H2O <=> Deoxyguanosine + Orthophosphate (R01968, EC 3.1.3.5). Catalysed by 5'/3'-nucleotidase: surE.
- Guanine => GMP. GMP + Diphosphate <=> Guanine + 5-Phospho-alpha-D-ribose 1-diphosphate (R01229, EC 2.4.2.8). Catalysed by hypoxanthine phosphoribosyltransferase: hpt.
- dGMP <=> dGDP. ATP + dGMP <=> ADP + dGDP (R02090, EC 2.7.4.8). Catalysed by guanylate kinase: FH602_12145.
- Cytosine => Uracil. Cytosine + H2O <=> Uracil + Ammonia (R00974, EC 3.5.4.1). Catalysed by cytosine/creatinine deaminase: FH602_05300.
- UMP => Uridine. UMP + H2O <=> Uridine + Orthophosphate (R00963, EC 3.1.3.5). Catalysed by 5'/3'-nucleotidase: surE.
- Uridine <=> Uracil. Uridine + Orthophosphate <=> Uracil + alpha-D-Ribose 1-phosphate (R01876, EC 2.4.2.2). Catalysed by purine/pyrimidine-nucleoside phosphorylase: FH602_09935.
- CMP => Cytidine. CMP + H2O <=> Cytidine + Orthophosphate (R00511, EC 3.1.3.5). Catalysed by 5'/3'-nucleotidase: surE.
- CMP <=> CDP. ATP + CMP <=> ADP + CDP (R00512, EC 2.7.4.25). Catalysed by CMP/dCMP kinase: cmk (FH602_14240).
- Cytidine <=> Cytosine. Cytidine + Orthophosphate <=> Cytosine + alpha-D-Ribose 1-phosphate (R02296, EC 2.4.2.2). Catalysed by purine/pyrimidine-nucleoside phosphorylase: FH602_09935.
- dUMP => dUDP. ATP + dUMP <=> ADP + dUDP (R02098, EC 2.7.4.9). Catalysed by dTMP kinase: tmk.
- dUMP => Deoxyuridine. dUMP + H2O <=> Deoxyuridine + Orthophosphate (R02102, EC 3.1.3.5). Catalysed by 5'/3'-nucleotidase: surE.
- dCMP => Deoxycytidine. dCMP + H2O <=> Deoxycytidine + Orthophosphate (R01664, EC 3.1.3.5). Catalysed by 5'/3'-nucleotidase: surE.
- dCMP <=> dCDP. ATP + dCMP <=> ADP + dCDP (R01665, EC 2.7.4.25). Catalysed by CMP/dCMP kinase: cmk.
- dCTP => dUTP. dCTP + H2O <=> dUTP + Ammonia (R02325, EC 3.5.4.13). Catalysed by dCTP deaminase: dcd (FH602_05870).
- dTMP => Thymidine. dTMP + H2O <=> Thymidine + Orthophosphate (R01569, EC 3.1.3.5). Catalysed by 5'/3'-nucleotidase: surE.
- Thymidine <=> Thymine. Thymidine + Orthophosphate <=> Thymine + 2-Deoxy-D-ribose 1-phosphate (R01570, EC 2.4.2.2). Catalysed by purine/pyrimidine-nucleoside phosphorylase: FH602_09935.
- dTTP => dTMP. dTTP + H2O <=> dTMP + Diphosphate (R11323, EC 3.6.1.9, 3.6.1.-). Catalysed by nucleoside triphosphate diphosphatase: mazG (FH602_07135); nucleoside triphosphate pyrophosphatase: FH602_05610.
- Adenosine <=> Adenine. Adenosine + Orthophosphate <=> Adenine + alpha-D-Ribose 1-phosphate (R01561, EC 2.4.2.1). Catalysed by purine-nucleoside/S-methyl-5'-thioadenosine phosphorylase / adenosine deaminase: FH602_17415; purine/pyrimidine-nucleoside phosphorylase: FH602_09935.
- Xanthine => Xanthosine 5'-phosphate. Xanthosine 5'-phosphate + Diphosphate <=> Xanthine + 5-Phospho-alpha-D-ribose 1-diphosphate (R02142, EC 2.4.2.8). Catalysed by hypoxanthine phosphoribosyltransferase: hpt.
- Xanthosine 5'-phosphate => Xanthosine. Xanthosine 5'-phosphate + H2O <=> Xanthosine + Orthophosphate (R02719, EC 3.1.3.5). Catalysed by 5'/3'-nucleotidase: surE.
- Xanthosine <=> Xanthine. Xanthosine + Orthophosphate <=> Xanthine + alpha-D-Ribose 1-phosphate (R02297, EC 2.4.2.1). Catalysed by purine/pyrimidine-nucleoside phosphorylase: FH602_09935.
- ATP => AMP. ATP + H2O <=> AMP + Diphosphate (R00087, EC 3.6.1.9). Catalysed by nucleoside triphosphate diphosphatase: mazG.
- GTP => GMP. GTP + H2O <=> GMP + Diphosphate (R00426, EC 3.6.1.9). Catalysed by nucleoside triphosphate diphosphatase: mazG.
- UTP => UMP. UTP + H2O <=> UMP + Diphosphate (R00662, EC 3.6.1.9, 3.6.1.-). Catalysed by nucleoside triphosphate diphosphatase: mazG; nucleoside triphosphate pyrophosphatase: FH602_05610.
- CTP => CMP. CTP + H2O <=> CMP + Diphosphate (R00515, EC 3.6.1.9, 3.6.1.-). Catalysed by nucleoside triphosphate diphosphatase: mazG; nucleoside triphosphate pyrophosphatase: FH602_05610.
- XTP => Xanthosine 5'-phosphate. XTP + H2O <=> Xanthosine 5'-phosphate + Diphosphate (R02720, EC 3.6.1.66). Catalysed by XTP/dITP diphosphohydrolase: rdgB (FH602_08325).
- dIDP <=> dITP. ATP + dIDP <=> ADP + dITP (R03530, EC 2.7.4.6). Catalysed by nucleoside-diphosphate kinase: FH602_04615.
- dITP => 2'-Deoxyinosine 5'-phosphate. dITP + H2O <=> 2'-Deoxyinosine 5'-phosphate + Diphosphate (R03531, EC 3.6.1.66). Catalysed by XTP/dITP diphosphohydrolase: rdgB.
- 2'-Deoxyinosine 5'-phosphate => Deoxyinosine. 2'-Deoxyinosine 5'-phosphate + H2O <=> Deoxyinosine + Orthophosphate (R12958, EC 3.1.3.5). Catalysed by 5'/3'-nucleotidase: surE.
- IDP <=> ITP. ATP + IDP <=> ADP + ITP (R00722, EC 2.7.4.6). Catalysed by nucleoside-diphosphate kinase: FH602_04615.
- dAMP <=> dADP. ATP + dAMP <=> ADP + dADP (R01547, EC 2.7.4.3). Catalysed by adenylate kinase: FH602_20195.
- dAMP => Deoxyadenosine. dAMP + H2O <=> Deoxyadenosine + Orthophosphate (R02088, EC 3.1.3.5). Catalysed by 5'/3'-nucleotidase: surE.

Modules complete in this genome
- Adenine ribonucleotide biosynthesis, IMP => ADP,ATP (M00049)
- Guanine ribonucleotide biosynthesis, IMP => GDP,GTP (M00050)
- Pyrimidine ribonucleotide biosynthesis, UMP => UDP/UTP,CDP/CTP (M00052)
